Streptomycin biosynthesis - Psychrobacter sp. KFRI-CH2-11
KEGG pathway psyk00521
Organism: Psychrobacter sp. KFRI-CH2-11 (Prokaryotes > Bacteria > other Gammaproteobacteria > Psychrobacter)
Derived from the reference map by orthology, which does not show that the pathway is active here.
Class: Metabolism > Biosynthesis of other secondary metabolites

Streptomycin is an aminocyclitol-aminoglycoside antibiotic produced by Streptomyces griseus. Streptomycin consists of aminocyclitol (streptidine), 6-deoxyhexose (streptose), and N-methyl-L-glucosamine moieties, which are formed by independent biosynthetic pathways. All of the moieties are derived from D-glucose. The streptidine moiety is synthesized via myo-inositol, which is then oxidized at C-1 and transaminated to give scyllo-inosamine. After phosphorylation, the compound is transamidinated by arginine. The same procedure is repeated at the C-3 position. The streptose moiety is made from D-glucose via a dTDP-glucose pathway. The exact biosynthetic route for the N-methyl-L-glucosamine moiety is unknown, though the biosynthetic gene cluster have been proposed.

## Reactions
D-Glucose 1-phosphate <=> D-Glucose 6-phosphate (R08639, EC 5.4.2.2). Catalysed by phosphomannomutase / phosphoglucomutase: AADH33_09720.
1D-myo-Inositol 3-phosphate => myo-Inositol. 1D-myo-Inositol 3-phosphate + H2O <=> myo-Inositol + Orthophosphate (R01187, EC 3.1.3.25). Catalysed by myo-inositol-1(or 4)-monophosphatase: AADH33_11590.
